1262948.0 (lanl/friendlyNets): Fructose and mannose metabolism
Organism: Roseburia sp. CAG:471
4 reactions and 4 genes.
The model file names no subsystems; reactions are grouped by the subsystem or pathway that their identifiers have in BiGG, VMH, KEGG or MetaCyc, so a group may be only a fragment of its pathway.

reaction | equation | compartment | EC | gene rule | PMID
rxn01492_c0: ATP:D-fructose-1-phosphate 6-phosphotransferase | ATP + D-fructose-1-phosphate => ADP + H+ + D-fructose-1,6-bisphosphate | cytosol | 2.7.1.56 | CDE01077.1 | -
rxn01870_c0: D-Fructose 1-phosphate D-glyceraldehyde-3-phosphate-lyase | D-fructose-1-phosphate <=> D-Glyceraldehyde + Glycerone-phosphate | cytosol | 4.1.2.13 | CDD98721.1 | -
rxn00634_c0: D-Glucitol:NAD+ 2-oxidoreductase | Sorbitol + NAD <=> NADH + H+ + D-Fructose | cytosol | 1.1.1.124, 1.1.1.138, 1.1.1.14 | CDE00495.1 | -
rxn01329_c0: D-Mannose 6-phosphate 1,6-phosphomutase | D-mannose-6-phosphate <=> D-Mannose1-phosphate | cytosol | 5.4.2.8 | CDE01503.1 | -

Genes: CDE01077.1, CDD98721.1, CDE00495.1, CDE01503.1